A KEGG organism pathway
Organism: Bacteroidales bacterium CF (Prokaryotes > Bacteria > Bacteroidota > unclassified Bacteroidales) (part 1 of 2)
Projected from a reference pathway through KEGG orthologs, so not all of it need apply to this organism.

[Reaction sequence 1]
1. Pyruvate <=> (S)-2-Acetolactate. (S)-2-Acetolactate + CO2 <=> 2 Pyruvate (R00226, EC 2.2.1.6). Catalysed by acetolactate synthase I/II/III large subunit: ilvB (BRDCF_p647); acetolactate synthase I/III small subunit: ilvH (BRDCF_p648).
2. (S)-2-Acetolactate <=> 3-Hydroxy-3-methyl-2-oxobutanoic acid (R05071, EC 1.1.1.86). Catalysed by ketol-acid reductoisomerase: ilvC (BRDCF_p649).
3. 3-Hydroxy-3-methyl-2-oxobutanoic acid <=> (R)-2,3-Dihydroxy-3-methylbutanoate. (R)-2,3-Dihydroxy-3-methylbutanoate + NADP+ <=> 3-Hydroxy-3-methyl-2-oxobutanoic acid + NADPH + H+ (R04440, EC 1.1.1.86). Catalysed by ketol-acid reductoisomerase: ilvC.
  Alternative to steps 2-3: (S)-2-Acetolactate => (R)-2,3-Dihydroxy-3-methylbutanoate. (R)-2,3-Dihydroxy-3-methylbutanoate + NADP+ <=> (S)-2-Acetolactate + NADPH + H+ (R04439, EC 1.1.1.86). Catalysed by ketol-acid reductoisomerase: ilvC.
4. (R)-2,3-Dihydroxy-3-methylbutanoate <=> 3-Methyl-2-oxobutanoic acid. (R)-2,3-Dihydroxy-3-methylbutanoate <=> 3-Methyl-2-oxobutanoic acid + H2O (R04441, EC 4.2.1.9). Catalysed by dihydroxy-acid dehydratase: ilvD (BRDCF_p646).
5. 3-Methyl-2-oxobutanoic acid <=> L-Valine. L-Valine + 2-Oxoglutarate <=> 3-Methyl-2-oxobutanoic acid + L-Glutamate (R01214, EC 2.6.1.42). Catalysed by branched-chain amino acid aminotransferase: ilvE (BRDCF_p651).
6. New starting compound: 2-Oxobutanoate <=> (S)-2-Aceto-2-hydroxybutanoate. Pyruvate + 2-Oxobutanoate <=> (S)-2-Aceto-2-hydroxybutanoate + CO2 (R08648, EC 2.2.1.6). Catalysed by acetolactate synthase I/II/III large subunit: ilvB; acetolactate synthase I/III small subunit: ilvH.
7. (S)-2-Aceto-2-hydroxybutanoate <=> (R)-3-Hydroxy-3-methyl-2-oxopentanoate (R05069, EC 1.1.1.86). Catalysed by ketol-acid reductoisomerase: ilvC.
8. (R)-3-Hydroxy-3-methyl-2-oxopentanoate <=> (R)-2,3-Dihydroxy-3-methylpentanoate. (R)-2,3-Dihydroxy-3-methylpentanoate + NADP+ <=> (R)-3-Hydroxy-3-methyl-2-oxopentanoate + NADPH + H+ (R05068, EC 1.1.1.86). Catalysed by ketol-acid reductoisomerase: ilvC.
9. (R)-2,3-Dihydroxy-3-methylpentanoate <=> (S)-3-Methyl-2-oxopentanoic acid. (R)-2,3-Dihydroxy-3-methylpentanoate <=> (S)-3-Methyl-2-oxopentanoic acid + H2O (R05070, EC 4.2.1.9). Catalysed by dihydroxy-acid dehydratase: ilvD.
10. (S)-3-Methyl-2-oxopentanoic acid <=> L-Isoleucine. L-Isoleucine + 2-Oxoglutarate <=> (S)-3-Methyl-2-oxopentanoic acid + L-Glutamate (R02199, EC 2.6.1.42). Catalysed by branched-chain amino acid aminotransferase: ilvE.

[Reaction sequence 2]
1. L-Aspartate <=> 4-Phospho-L-aspartate. ATP + L-Aspartate <=> ADP + 4-Phospho-L-aspartate (R00480, EC 2.7.2.4). Catalysed by bifunctional aspartokinase / homoserine dehydrogenase 1: BRDCF_p1609, thrA (BRDCF_p415).
2. 4-Phospho-L-aspartate <=> L-Aspartate 4-semialdehyde. L-Aspartate 4-semialdehyde + Orthophosphate + NADP+ <=> 4-Phospho-L-aspartate + NADPH + H+ (R02291, EC 1.2.1.11). Catalysed by aspartate-semialdehyde dehydrogenase: asd (BRDCF_p414).
3. L-Aspartate 4-semialdehyde <=> L-Homoserine. L-Homoserine + NAD+ <=> L-Aspartate 4-semialdehyde + NADH + H+ (R01773, EC 1.1.1.3). Catalysed by bifunctional aspartokinase / homoserine dehydrogenase 1: BRDCF_p1609, thrA. Alternatively: L-Homoserine + NADP+ <=> L-Aspartate 4-semialdehyde + NADPH + H+ (R01775, EC 1.1.1.3). Catalysed by bifunctional aspartokinase / homoserine dehydrogenase 1: BRDCF_p1609, thrA.
4. L-Homoserine <=> O-Phospho-L-homoserine. ATP + L-Homoserine <=> ADP + O-Phospho-L-homoserine (R01771, EC 2.7.1.39). Catalysed by homoserine kinase: thrB (BRDCF_p413).
5. O-Phospho-L-homoserine <=> L-Threonine. O-Phospho-L-homoserine + H2O <=> L-Threonine + Orthophosphate (R01466, EC 4.2.3.1). Catalysed by threonine synthase: BRDCF_p2092, thrC (BRDCF_p412).

[Reaction sequence 3]
1. 3-Methyl-2-oxobutanoic acid + Acetyl-CoA <=> alpha-Isopropylmalate. alpha-Isopropylmalate + CoA <=> Acetyl-CoA + 3-Methyl-2-oxobutanoic acid + H2O (R01213, EC 2.3.3.13). Catalysed by 2-isopropylmalate synthase: leuA (BRDCF_p1102).
2. alpha-Isopropylmalate <=> (2R,3S)-3-Isopropylmalate. alpha-Isopropylmalate <=> 2-Isopropylmaleate + H2O (R03968, EC 4.2.1.33). Catalysed by 3-isopropylmalate/(R)-2-methylmalate dehydratase large subunit: leuC (BRDCF_p1101); 3-isopropylmalate/(R)-2-methylmalate dehydratase small subunit: leuD (BRDCF_p1100). Then: (2R,3S)-3-Isopropylmalate <=> 2-Isopropylmaleate + H2O (R04001, EC 4.2.1.33). Catalysed by 3-isopropylmalate/(R)-2-methylmalate dehydratase large subunit: leuC; 3-isopropylmalate/(R)-2-methylmalate dehydratase small subunit: leuD.
3. (2R,3S)-3-Isopropylmalate => 4-Methyl-2-oxopentanoate. (2R,3S)-3-Isopropylmalate + NAD+ <=> (2S)-2-Isopropyl-3-oxosuccinate + NADH + H+ (R04426, EC 1.1.1.85). Catalysed by 3-isopropylmalate dehydrogenase: leuB (BRDCF_p1099). Then: 4-Methyl-2-oxopentanoate + CO2 <=> (2S)-2-Isopropyl-3-oxosuccinate (R01652). Non-enzymatic.

[Reaction sequence 4]
1. D-Glucose 1-phosphate <=> dTDP-glucose. dTTP + D-Glucose 1-phosphate <=> Diphosphate + dTDP-glucose (R02328, EC 2.7.7.24). Catalysed by glucose-1-phosphate thymidylyltransferase: rmlA1 (BRDCF_p625).
2. dTDP-glucose <=> dTDP-4-oxo-6-deoxy-D-glucose. dTDP-glucose <=> dTDP-4-oxo-6-deoxy-D-glucose + H2O (R06513, EC 4.2.1.46). Catalysed by dTDP-glucose 4,6-dehydratase: rfbB (BRDCF_p622).
3. dTDP-4-oxo-6-deoxy-D-glucose <=> dTDP-4-dehydro-beta-L-rhamnose (R06514, EC 5.1.3.13). Catalysed by dTDP-4-dehydrorhamnose 3,5-epimerase: rfbC (BRDCF_p624).
4. dTDP-4-dehydro-beta-L-rhamnose <=> dTDP-L-rhamnose. dTDP-L-rhamnose + NADP+ <=> dTDP-4-dehydro-beta-L-rhamnose + NADPH + H+ (R02777, EC 1.1.1.133). Catalysed by dTDP-4-dehydrorhamnose reductase: spsK (BRDCF_p623).

[Reaction sequence 5]
1. L-Serine <=> O-Acetyl-L-serine. L-Serine + Acetyl-CoA <=> O-Acetyl-L-serine + CoA (R00586, EC 2.3.1.30). Catalysed by serine O-acetyltransferase: srpH (BRDCF_p189).
2. O-Acetyl-L-serine + Hydrogen sulfide <=> L-Cysteine. O-Acetyl-L-serine + Hydrogen sulfide <=> L-Cysteine + Acetate (R00897, EC 2.5.1.47). Catalysed by cysteine synthase: cysK (BRDCF_p188).

[Reaction sequence 6 (genes listed for only part of it)]
1. 5-Phospho-alpha-D-ribose 1-diphosphate <=> 1-(5-Phospho-D-ribosyl)-ATP. 1-(5-Phospho-D-ribosyl)-ATP + Diphosphate <=> ATP + 5-Phospho-alpha-D-ribose 1-diphosphate (R01071, EC 2.4.2.17). Catalysed by ATP phosphoribosyltransferase: hisG (BRDCF_p2151).
2. 1-(5-Phospho-D-ribosyl)-ATP <=> Phosphoribosyl-AMP. 1-(5-Phospho-D-ribosyl)-ATP + H2O <=> Phosphoribosyl-AMP + Diphosphate (R04035, EC 3.6.1.31). Catalysed by phosphoribosyl-AMP cyclohydrolase / phosphoribosyl-ATP pyrophosphohydrolase: hisI (BRDCF_p2145).
3. Phosphoribosyl-AMP <=> 5-(5-Phospho-D-ribosylaminoformimino)-1-(5-phosphoribosyl)-imidazole-4-carboxamide. Phosphoribosyl-AMP + H2O <=> 5-(5-Phospho-D-ribosylaminoformimino)-1-(5-phosphoribosyl)-imidazole-4-carboxamide (R04037, EC 3.5.4.19). Catalysed by phosphoribosyl-AMP cyclohydrolase / phosphoribosyl-ATP pyrophosphohydrolase: hisI.
4. 5-(5-Phospho-D-ribosylaminoformimino)-1-(5-phosphoribosyl)-imidazole-4-carboxamide <=> N-(5'-Phospho-D-1'-ribulosylformimino)-5-amino-1-(5''-phospho-D-ribosyl)-4-imidazolecarboxamide (R04640, EC 5.3.1.16). Catalysed by phosphoribosylformimino-5-aminoimidazole carboxamide ribotide isomerase: hisA (BRDCF_p2147).
5. N-(5'-Phospho-D-1'-ribulosylformimino)-5-amino-1-(5''-phospho-D-ribosyl)-4-imidazolecarboxamide <=> D-erythro-1-(Imidazol-4-yl)glycerol 3-phosphate. N-(5'-Phospho-D-1'-ribulosylformimino)-5-amino-1-(5''-phospho-D-ribosyl)-4-imidazolecarboxamide + L-Glutamine <=> D-erythro-1-(Imidazol-4-yl)glycerol 3-phosphate + 1-(5'-Phosphoribosyl)-5-amino-4-imidazolecarboxamide + L-Glutamate (R04558, EC 4.3.2.10). Catalysed by imidazole glycerol-phosphate synthase subunit HisF: hisF (BRDCF_p2146); imidazole glycerol-phosphate synthase subunit HisH: hisH (BRDCF_p2148).
6. D-erythro-1-(Imidazol-4-yl)glycerol 3-phosphate <=> 3-(Imidazol-4-yl)-2-oxopropyl phosphate. Reaction R03457. No gene is listed for this step.
7. 3-(Imidazol-4-yl)-2-oxopropyl phosphate <=> L-Histidinol phosphate. L-Histidinol phosphate + 2-Oxoglutarate <=> 3-(Imidazol-4-yl)-2-oxopropyl phosphate + L-Glutamate (R03243, EC 2.6.1.9). Catalysed by histidinol-phosphate aminotransferase: hisC (BRDCF_p2149).
8. L-Histidinol phosphate <=> L-Histidinol. L-Histidinol phosphate + H2O <=> L-Histidinol + Orthophosphate (R03013, EC 3.1.3.15). Catalysed by histidinol-phosphatase (PHP family): hisK (BRDCF_p2159).
9. L-Histidinol <=> L-Histidinal. L-Histidinol + NAD+ <=> L-Histidinal + NADH + H+ (R03012, EC 1.1.1.23). Catalysed by histidinol dehydrogenase: hisD (BRDCF_p2150).
10. L-Histidinal <=> L-Histidine. L-Histidinal + H2O + NAD+ <=> L-Histidine + NADH + H+ (R01163, EC 1.1.1.23). Catalysed by histidinol dehydrogenase: hisD.

[Reaction sequence 7 (genes listed for only part of it)]
1. D-Glyceraldehyde 3-phosphate + Pyruvate <=> 1-Deoxy-D-xylulose 5-phosphate. Pyruvate + D-Glyceraldehyde 3-phosphate <=> 1-Deoxy-D-xylulose 5-phosphate + CO2 (R05636, EC 2.2.1.7). Catalysed by 1-deoxy-D-xylulose-5-phosphate synthase: BRDCF_p1533.
2. 1-Deoxy-D-xylulose 5-phosphate <=> 2-C-Methyl-D-erythritol 4-phosphate. 2-C-Methyl-D-erythritol 4-phosphate + NADP+ <=> 1-Deoxy-D-xylulose 5-phosphate + NADPH + H+ (R05688, EC 1.1.1.267). Catalysed by 1-deoxy-D-xylulose-5-phosphate reductoisomerase: dxr (BRDCF_p294).
3. 2-C-Methyl-D-erythritol 4-phosphate <=> 4-(Cytidine 5'-diphospho)-2-C-methyl-D-erythritol. 2-C-Methyl-D-erythritol 4-phosphate + CTP <=> 4-(Cytidine 5'-diphospho)-2-C-methyl-D-erythritol + Diphosphate (R05633, EC 2.7.7.60). Catalysed by 2-C-methyl-D-erythritol 4-phosphate cytidylyltransferase: ispD (BRDCF_p164).
4. 4-(Cytidine 5'-diphospho)-2-C-methyl-D-erythritol <=> 2-Phospho-4-(cytidine 5'-diphospho)-2-C-methyl-D-erythritol. 4-(Cytidine 5'-diphospho)-2-C-methyl-D-erythritol + ATP <=> 2-Phospho-4-(cytidine 5'-diphospho)-2-C-methyl-D-erythritol + ADP (R05634, EC 2.7.1.148). Catalysed by 4-diphosphocytidyl-2-C-methyl-D-erythritol kinase: ispE (BRDCF_p2198).
5. 2-Phospho-4-(cytidine 5'-diphospho)-2-C-methyl-D-erythritol <=> 2-C-Methyl-D-erythritol 2,4-cyclodiphosphate. 2-Phospho-4-(cytidine 5'-diphospho)-2-C-methyl-D-erythritol <=> 2-C-Methyl-D-erythritol 2,4-cyclodiphosphate + CMP (R05637, EC 4.6.1.12). Catalysed by 2-C-methyl-D-erythritol 2,4-cyclodiphosphate synthase: ispF (BRDCF_p2002).
6. 2-C-Methyl-D-erythritol 2,4-cyclodiphosphate <=> 1-Hydroxy-2-methyl-2-butenyl 4-diphosphate. 2-C-Methyl-D-erythritol 2,4-cyclodiphosphate + 2 Reduced ferredoxin <=> 1-Hydroxy-2-methyl-2-butenyl 4-diphosphate + H2O + 2 Oxidized ferredoxin (R08689, EC 1.17.7.1). Catalysed by (E)-4-hydroxy-3-methylbut-2-enyl-diphosphate synthase: ispG (BRDCF_p1051). Alternatively: 1-Hydroxy-2-methyl-2-butenyl 4-diphosphate + H2O + Oxidized flavodoxin <=> 2-C-Methyl-D-erythritol 2,4-cyclodiphosphate + Reduced flavodoxin (R10859, EC 1.17.7.3). Catalysed by (E)-4-hydroxy-3-methylbut-2-enyl-diphosphate synthase: ispG.
7. 1-Hydroxy-2-methyl-2-butenyl 4-diphosphate <=> Isopentenyl diphosphate. Reaction R05884. No gene is listed for this step.
8. Isopentenyl diphosphate <=> Dimethylallyl diphosphate. Reaction R01123. No gene is listed for this step.

[Reaction sequence 8 (genes listed for only part of it)]
1. L-Aspartate <=> 4-Phospho-L-aspartate. Reaction R00480 (BRDCF_p1609, thrA), as in step 1 of reaction sequence 2.
2. 4-Phospho-L-aspartate <=> L-Aspartate 4-semialdehyde. Reaction R02291 (asd), as in step 2 of reaction sequence 2.
3. L-Aspartate 4-semialdehyde <=> (2S,4S)-4-Hydroxy-2,3,4,5-tetrahydrodipicolinate. Reaction R10147. No gene is listed for this step.
4. (2S,4S)-4-Hydroxy-2,3,4,5-tetrahydrodipicolinate <=> 2,3,4,5-Tetrahydrodipicolinate. Reaction R04198 or R04199. No gene is listed for this step.
5. 2,3,4,5-Tetrahydrodipicolinate <=> LL-2,6-Diaminoheptanedioate. LL-2,6-Diaminoheptanedioate + 2-Oxoglutarate <=> 2,3,4,5-Tetrahydrodipicolinate + L-Glutamate + H2O (R07613, EC 2.6.1.83). Catalysed by LL-diaminopimelate aminotransferase: dapL (BRDCF_p655).
6. LL-2,6-Diaminoheptanedioate <=> meso-2,6-Diaminoheptanedioate (R02735, EC 5.1.1.7). Catalysed by diaminopimelate epimerase: dapF (BRDCF_p904).
7. meso-2,6-Diaminoheptanedioate <=> L-Lysine. meso-2,6-Diaminoheptanedioate <=> L-Lysine + CO2 (R00451, EC 4.1.1.20). Catalysed by diaminopimelate decarboxylase: lysA (BRDCF_p1196).

[Reaction sequence 9 (genes listed for only part of it)]
1. Phosphoenolpyruvate + D-Erythrose 4-phosphate <=> 2-Dehydro-3-deoxy-D-arabino-heptonate 7-phosphate. Reaction R01826. No gene is listed for this step.
2. 2-Dehydro-3-deoxy-D-arabino-heptonate 7-phosphate <=> 3-Dehydroquinate. 2-Dehydro-3-deoxy-D-arabino-heptonate 7-phosphate <=> 3-Dehydroquinate + Orthophosphate (R03083, EC 4.2.3.4). Catalysed by 3-dehydroquinate synthase: aroB (BRDCF_p2022).
3. 3-Dehydroquinate <=> 3-Dehydroshikimate. 3-Dehydroquinate <=> 3-Dehydroshikimate + H2O (R03084, EC 4.2.1.10). Catalysed by 3-dehydroquinate dehydratase I: aroD (BRDCF_p652).
4. 3-Dehydroshikimate <=> Shikimate. Reaction R02413. No gene is listed for this step.
5. Shikimate <=> Shikimate 3-phosphate. ATP + Shikimate <=> ADP + Shikimate 3-phosphate (R02412, EC 2.7.1.71). Catalysed by shikimate kinase: aroK (BRDCF_p1522).
6. Shikimate 3-phosphate <=> 5-O-(1-Carboxyvinyl)-3-phosphoshikimate. Phosphoenolpyruvate + Shikimate 3-phosphate <=> Orthophosphate + 5-O-(1-Carboxyvinyl)-3-phosphoshikimate (R03460, EC 2.5.1.19). Catalysed by 3-phosphoshikimate 1-carboxyvinyltransferase: aroA (BRDCF_p2023).
7. 5-O-(1-Carboxyvinyl)-3-phosphoshikimate <=> Chorismate. 5-O-(1-Carboxyvinyl)-3-phosphoshikimate <=> Chorismate + Orthophosphate (R01714, EC 4.2.3.5). Catalysed by chorismate synthase: aroC (BRDCF_p2024).

[Reaction sequence 10 (genes listed for only part of it)]
1. L-Valine <=> 3-Methyl-2-oxobutanoic acid. Reaction R01214 (ilvE), as in step 5 of reaction sequence 1.
2. 3-Methyl-2-oxobutanoic acid <=> 2-Dehydropantoate. 5,10-Methylenetetrahydrofolate + 3-Methyl-2-oxobutanoic acid + H2O <=> Tetrahydrofolate + 2-Dehydropantoate (R01226, EC 2.1.2.11). Catalysed by 3-methyl-2-oxobutanoate hydroxymethyltransferase: panB (BRDCF_p804).
3. 2-Dehydropantoate <=> (R)-Pantoate. Reaction R02472. No gene is listed for this step.
4. New starting compound: L-Aspartate <=> beta-Alanine. L-Aspartate <=> beta-Alanine + CO2 (R00489, EC 4.1.1.11). Catalysed by aspartate 1-decarboxylase: panD (BRDCF_p196).
5. (R)-Pantoate + beta-Alanine <=> Pantothenate. ATP + (R)-Pantoate + beta-Alanine <=> AMP + Diphosphate + Pantothenate (R02473, EC 6.3.2.1). Catalysed by pantoate--beta-alanine ligase: panC (BRDCF_p197).

[Reaction sequence 11 (genes listed for only part of it)]
1. Ammonia <=> L-Glutamine. ATP + L-Glutamate + Ammonia <=> ADP + Orthophosphate + L-Glutamine (R00253, EC 6.3.1.2). Catalysed by glutamine synthetase: BRDCF_p1324, glnA (BRDCF_p475).
2. L-Glutamine <=> Carbamoyl phosphate. 2 ATP + L-Glutamine + HCO3- + H2O <=> 2 ADP + Orthophosphate + L-Glutamate + Carbamoyl phosphate (R00575, EC 6.3.5.5). Catalysed by carbamoyl-phosphate synthase large subunit: carB (BRDCF_p1055); carbamoyl-phosphate synthase small subunit: carA (BRDCF_p1054).
3. Carbamoyl phosphate <=> L-Citrulline. Reaction R01398. No gene is listed for this step.
4. L-Citrulline <=> N-(L-Arginino)succinate. ATP + L-Citrulline + L-Aspartate <=> AMP + Diphosphate + N-(L-Arginino)succinate (R01954, EC 6.3.4.5). Catalysed by argininosuccinate synthase: argG (BRDCF_p433).
5. N-(L-Arginino)succinate <=> L-Arginine. N-(L-Arginino)succinate <=> Fumarate + L-Arginine (R01086, EC 4.3.2.1). Catalysed by argininosuccinate lyase: argH (BRDCF_p439).
6. L-Arginine <=> CO2 + Ammonia. Reaction R13308. No gene is listed for this step.

[Reaction sequence 12]
1. Chorismate <=> Prephenate (R01715, EC 5.4.99.5). Catalysed by chorismate mutase: aroF (BRDCF_p311), BRDCF_p653.
2. Prephenate <=> Phenylpyruvate. Prephenate <=> Phenylpyruvate + H2O + CO2 (R01373, EC 4.2.1.51). Catalysed by prephenate dehydratase: pheA (BRDCF_p656).
3. Phenylpyruvate <=> L-Phenylalanine. L-Phenylalanine + 2-Oxoglutarate <=> Phenylpyruvate + L-Glutamate (R00694, EC 2.6.1.1, 2.6.1.9). Catalysed by aspartate aminotransferase: yugH (BRDCF_p1326); histidinol-phosphate aminotransferase: hisC.

[Reaction sequence 13]
1. Dimethylallyl diphosphate + Isopentenyl diphosphate <=> Geranyl diphosphate. Dimethylallyl diphosphate + Isopentenyl diphosphate <=> Diphosphate + Geranyl diphosphate (R01658, EC 2.5.1.1). Catalysed by geranylgeranyl diphosphate synthase, type II: idsA (BRDCF_p2073).
2. Geranyl diphosphate + Isopentenyl diphosphate <=> trans,trans-Farnesyl diphosphate. Geranyl diphosphate + Isopentenyl diphosphate <=> Diphosphate + trans,trans-Farnesyl diphosphate (R02003, EC 2.5.1.10). Catalysed by geranylgeranyl diphosphate synthase, type II: idsA.
3. trans,trans-Farnesyl diphosphate + Isopentenyl diphosphate <=> Geranylgeranyl diphosphate. trans,trans-Farnesyl diphosphate + Isopentenyl diphosphate <=> Diphosphate + Geranylgeranyl diphosphate (R02061, EC 2.5.1.29). Catalysed by geranylgeranyl diphosphate synthase, type II: idsA.

[Further reactions]
  Acetyl-CoA <=> Acetoacetyl-CoA. 2 Acetyl-CoA <=> CoA + Acetoacetyl-CoA (R00238, EC 2.3.1.9). Catalysed by acetyl-CoA C-acetyltransferase: atoB (BRDCF_p1065).
  trans-Anhydromevalonate 5-phosphate <=> Isopentenyl phosphate. trans-Anhydromevalonate 5-phosphate <=> Isopentenyl phosphate + CO2 (R12895, EC 4.1.1.126). Catalysed by flavin prenyltransferase: ubiX (BRDCF_p1456).
  (1R,6R)-6-Hydroxy-2-succinylcyclohexa-2,4-diene-1-carboxylate <=> 2-Succinylbenzoate. 2-Succinylbenzoate + H2O <=> (1R,6R)-6-Hydroxy-2-succinylcyclohexa-2,4-diene-1-carboxylate (R04031, EC 4.2.1.113). Catalysed by o-succinylbenzoate synthase: menC (BRDCF_p874).
  L-Glutamate <=> L-Glutamyl-tRNA(Glu). tRNA(Glu) + L-Glutamate + ATP <=> L-Glutamyl-tRNA(Glu) + Diphosphate + AMP (R05578, EC 6.1.1.17). Catalysed by glutamyl-tRNA synthetase: gltX (BRDCF_p691).
  Hydroxymethylbilane <=> Uroporphyrinogen III. Hydroxymethylbilane <=> Uroporphyrinogen III + H2O (R03165, EC 4.2.1.75). Catalysed by uroporphyrinogen-III synthase: BRDCF_p2172.
  2-Phosphoglycolate <=> Glycolate. 2-Phosphoglycolate + H2O <=> Glycolate + Orthophosphate (R01334, EC 3.1.3.18). Catalysed by phosphoglycolate phosphatase: gph (BRDCF_p252).
  Glyoxylate + L-Glutamate <=> 2-Oxoglutarate + Glycine. Glycine + 2-Oxoglutarate <=> Glyoxylate + L-Glutamate (R00372, EC 2.6.1.-). Catalysed by 2-aminoadipate transaminase: ydcR (BRDCF_p1363).
  Glycine <=> L-Serine. 5,10-Methylenetetrahydrofolate + Glycine + H2O <=> Tetrahydrofolate + L-Serine (R00945, EC 2.1.2.1). Catalysed by glycine hydroxymethyltransferase: glyA (BRDCF_p326).
  Glycine <=> Ammonia. Glycine + Tetrahydrofolate + NAD+ <=> 5,10-Methylenetetrahydrofolate + Ammonia + CO2 + NADH + H+ (R01221, EC 1.4.1.27). Catalysed by glycine cleavage system P protein (glycine dehydrogenase): gcvP (BRDCF_p155); dihydrolipoyl dehydrogenase: bfmBC (BRDCF_p1909), lpd (BRDCF_p763); glycine cleavage system T protein (aminomethyltransferase): gcvT (BRDCF_p1621); glycine cleavage system H protein: gcvH (BRDCF_p2307).
  Riboflavin <=> FMN. ATP + Riboflavin <=> ADP + FMN (R00549, EC 2.7.1.26). Catalysed by riboflavin kinase / FMN adenylyltransferase: ribC (BRDCF_p584).
  FMN <=> FAD. ATP + FMN <=> Diphosphate + FAD (R00161, EC 2.7.7.2). Catalysed by riboflavin kinase / FMN adenylyltransferase: ribC.
  Demethylmenaquinol <=> Menaquinol. Demethylmenaquinol + S-Adenosyl-L-methionine <=> Menaquinol + S-Adenosyl-L-homocysteine (R09736, EC 2.1.1.163). Catalysed by demethylmenaquinone methyltransferase / 2-methoxy-6-polyprenyl-1,4-benzoquinol methylase: ubiE (BRDCF_p835).
  4-Hydroxybenzoate + all-trans-Polyprenyl diphosphate <=> 4-Hydroxy-3-polyprenylbenzoate. all-trans-Polyprenyl diphosphate + 4-Hydroxybenzoate <=> 4-Hydroxy-3-polyprenylbenzoate + Diphosphate (R05000, EC 2.5.1.39). Catalysed by 4-hydroxybenzoate polyprenyltransferase: ubiA (BRDCF_p777).
  4-Hydroxy-3-polyprenylbenzoate <=> 2-Polyprenylphenol. 2-Polyprenylphenol + CO2 <=> 4-Hydroxy-3-polyprenylbenzoate (R04985, EC 4.1.1.98). Catalysed by 4-hydroxy-3-polyprenylbenzoate decarboxylase: BRDCF_p900; flavin prenyltransferase: ubiX.
  2-Methoxy-6-all-trans-polyprenyl-1,4-benzoquinol <=> 5-Methoxy-2-methyl-3-(all-trans-polyprenyl)benzene-1,4-diol. S-Adenosyl-L-methionine + 2-Methoxy-6-all-trans-polyprenyl-1,4-benzoquinol <=> S-Adenosyl-L-homocysteine + 5-Methoxy-2-methyl-3-(all-trans-polyprenyl)benzene-1,4-diol (R09737, EC 2.1.1.201). Catalysed by demethylmenaquinone methyltransferase / 2-methoxy-6-polyprenyl-1,4-benzoquinol methylase: ubiE.
  D-Fructose 6-phosphate <=> D-Mannose 6-phosphate. D-Mannose 6-phosphate <=> D-Fructose 6-phosphate (R00772, EC 5.3.1.8). Catalysed by mannose-6-phosphate isomerase: BRDCF_p715.
  D-Mannose 6-phosphate <=> D-Mannose 1-phosphate (R01818, EC 5.4.2.8). Catalysed by phosphomannomutase: glmM (BRDCF_p1219), manB (BRDCF_p299).
  D-Mannose 1-phosphate <=> GDP-mannose. GTP + D-Mannose 1-phosphate <=> Diphosphate + GDP-mannose (R00885, EC 2.7.7.13). Catalysed by mannose-1-phosphate guanylyltransferase: manC (BRDCF_p2064).
  Anthraniloyl-CoA <=> 2-Methylquinolin-4-ol. Anthraniloyl-CoA + 2 Malonyl-CoA <=> 2-Methylquinolin-4-ol + 3 CO2 + 3 CoA (R12049, EC 2.3.1.-). Catalysed by acyl carrier protein: BRDCF_p1232, BRDCF_p1256, acpP (BRDCF_p1790).
  Indoleglycerol phosphate <=> Indole. Indoleglycerol phosphate <=> Indole + D-Glyceraldehyde 3-phosphate (R02340, EC 4.2.1.20). Catalysed by tryptophan synthase beta chain: trpB2 (BRDCF_p1877).
  L-Methionine <=> S-Adenosyl-L-methionine. Orthophosphate + Diphosphate + S-Adenosyl-L-methionine <=> ATP + L-Methionine + H2O (R00177, EC 2.5.1.6). Catalysed by S-adenosylmethionine synthetase: metK (BRDCF_p2068).
  (S)-Malate <=> Oxaloacetate. (S)-Malate + NAD+ <=> Oxaloacetate + NADH + H+ (R00342, EC 1.1.1.37). Catalysed by malate dehydrogenase: mdh (BRDCF_p4).
  ADP-glucose <=> Amylose. ADP-glucose + Amylose <=> ADP + Amylose (R02421, EC 2.4.1.21). Catalysed by starch synthase: glgA (BRDCF_p1787).
  Amylose <=> Starch (R02110, EC 2.4.1.18). Catalysed by 1,4-alpha-glucan branching enzyme: glgB (BRDCF_p579).
  Indoleglycerol phosphate <=> L-Tryptophan. L-Serine + Indoleglycerol phosphate <=> L-Tryptophan + D-Glyceraldehyde 3-phosphate + H2O (R02722, EC 4.2.1.20). Catalysed by tryptophan synthase beta chain: trpB2.
  L-Arogenate <=> L-Phenylalanine. L-Arogenate <=> L-Phenylalanine + H2O + CO2 (R00691, EC 4.2.1.51). Catalysed by prephenate dehydratase: pheA.
  trans,trans-Farnesyl diphosphate <=> di-trans,poly-cis-Undecaprenyl diphosphate. trans,trans-Farnesyl diphosphate + 8 Isopentenyl diphosphate <=> di-trans,poly-cis-Undecaprenyl diphosphate + 8 Diphosphate (R06447, EC 2.5.1.31). Catalysed by undecaprenyl diphosphate synthase: uppS (BRDCF_p1558).
  trans,trans-Farnesyl diphosphate <=> all-trans-Octaprenyl diphosphate. trans,trans-Farnesyl diphosphate + 5 Isopentenyl diphosphate <=> all-trans-Octaprenyl diphosphate + 5 Diphosphate (R09248, EC 2.5.1.90). Catalysed by octaprenyl-diphosphate synthase: ispB (BRDCF_p98).
  Acyl-carrier protein + Malonyl-CoA <=> Malonyl-[acyl-carrier protein]. Malonyl-CoA + Acyl-carrier protein <=> CoA + Malonyl-[acyl-carrier protein] (R01626, EC 2.3.1.39). Catalysed by [acyl-carrier-protein] S-malonyltransferase: fabD (BRDCF_p350).
  Acetaldehyde <=> Acetate. Acetaldehyde + NAD+ + H2O <=> Acetate + NADH + H+ (R00710, EC 1.2.1.3). Catalysed by aldehyde dehydrogenase (NAD+): ywdH (BRDCF_p1709).
  cis-beta-D-Glucosyl-2-hydroxycinnamate <=> cis-2-Hydroxycinnamate. cis-beta-D-Glucosyl-2-hydroxycinnamate + H2O <=> cis-2-Hydroxycinnamate + D-Glucose (R04998, EC 3.2.1.21). Catalysed by beta-glucosidase: bglX (BRDCF_p451).
  Malonyl-CoA <=> Dodecanoyl-[acyl-carrier protein]. Malonyl-CoA + Acetyl-CoA <=> Dodecanoyl-[acyl-carrier protein] (R11671). Catalysed by 3-oxoacyl-[acyl-carrier protein] reductase: fabG (BRDCF_p1258), BRDCF_p1307; enoyl-[acyl-carrier protein] reductase I: fabI2 (BRDCF_p1423); [acyl-carrier-protein] S-malonyltransferase: fabD.
  L-Aspartate <=> Oxaloacetate. L-Aspartate + 2-Oxoglutarate <=> Oxaloacetate + L-Glutamate (R00355, EC 2.6.1.1). Catalysed by aspartate aminotransferase: yugH.
  Oxaloacetate <=> Phosphoenolpyruvate. ATP + Oxaloacetate <=> ADP + Phosphoenolpyruvate + CO2 (R00341, EC 4.1.1.49). Catalysed by phosphoenolpyruvate carboxykinase (ATP): pckA (BRDCF_p1006).
  Pyruvate <=> Phosphoenolpyruvate. ATP + Pyruvate <=> ADP + Phosphoenolpyruvate (R00200, EC 2.7.1.40). Catalysed by pyruvate kinase: pyk (BRDCF_p846).

This pathway is Biosynthesis of secondary metabolites - Bacteroidales bacterium CF.
KEGG pathway bacc01110
Class: Pathway map
